One subsystem of blankName (saracardoso/Metabolic_Models), a genome-scale metabolic model of Homo sapiens: 20 reactions and 20 genes.

1. MAR05130, EC 6.1.1.1
   ATP + tRNA(tyr) + tyrosine => AMP + L-tyrosyl-tRNA(tyr) + PPi  (cytosol)
   Genes: YARS1

2. MAR05131, EC 6.1.1.7
   alanine + ATP + tRNA(ala) => AMP + L-alanyl-tRNA(ala) + PPi  (cytosol)
   Genes: AARS1

3. MAR05132, EC 6.1.1.19
   arginine + ATP + tRNA(arg) => AMP + L-arginyl-tRNA(arg) + PPi  (cytosol)
   Genes: RARS1

4. MAR05133, EC 6.1.1.22
   asparagine + ATP + tRNA(asn) => AMP + L-asparaginyl-tRNA(asn) + PPi  (cytosol)
   Genes: NARS1

5. MAR05134, EC 6.1.1.12
   aspartate + ATP + tRNA(asp) => AMP + L-aspartyl-tRNA(asp) + PPi  (cytosol)
   Genes: DARS1

6. MAR05135, EC 6.1.1.16
   ATP + cysteine + tRNA(cys) => AMP + L-cysteinyl-tRNA(cys) + PPi  (cytosol)
   Genes: CARS1

7. MAR05136, EC 6.1.1.18
   ATP + glutamine + tRNA(gln) => AMP + L-glutaminyl-tRNA(gln) + PPi  (cytosol)
   Genes: QARS1

8. MAR05137, EC 6.1.1.17
   ATP + glutamate + tRNA(glu) => AMP + L-glutamyl-tRNA(glu) + PPi  (cytosol)
   Genes: EPRS1

9. MAR05138, EC 6.1.1.14
   ATP + glycine + tRNA(gly) => AMP + glycyl-tRNA(gly) + PPi  (cytosol)
   Genes: GARS1

10. MAR05139, EC 6.1.1.21
   ATP + histidine + tRNA(his) => AMP + L-histidyl-tRNA(his) + PPi  (cytosol)
   Genes: HARS1

11. MAR05140, EC 6.1.1.5
   ATP + isoleucine + tRNA(ile) => AMP + L-isoleucyl-tRNA(ile) + PPi  (cytosol)
   Genes: IARS1

12. MAR05141, EC 6.1.1.4
   ATP + leucine + tRNA(leu) => AMP + L-leucyl-tRNA(leu) + PPi  (cytosol)
   Genes: LARS1

13. MAR05142, EC 6.1.1.6
   ATP + lysine + tRNA(lys) => AMP + L-lysyl-tRNA(lys) + PPi  (cytosol)
   Genes: KARS1

14. MAR05143, EC 6.1.1.10
   ATP + methionine + tRNA(met) => AMP + L-methionyl-tRNA(met) + PPi  (cytosol)
   Genes: MARS1

15. MAR05145, EC 6.1.1.20
   ATP + phenylalanine + tRNA(phe) => AMP + L-phenylalanyl-tRNA(phe) + PPi  (cytosol)
   Genes: FARSB and FARSA

16. MAR05146, EC 6.1.1.15
   ATP + proline + tRNA(pro) => AMP + L-prolyl-tRNA(pro) + PPi  (cytosol)
   Genes: EPRS1

17. MAR05147, EC 6.1.1.11
   ATP + serine + tRNA(ser) => AMP + L-seryl-tRNA(ser) + PPi  (cytosol)
   Genes: SARS1

18. MAR05148, EC 6.1.1.3
   ATP + threonine + tRNA(thr) => AMP + L-threonyl-tRNA(thr) + PPi  (cytosol)
   Genes: TARS1

19. MAR05149, EC 6.1.1.2
   ATP + tRNA(trp) + tryptophan => AMP + L-tryptophanyl-tRNA(trp) + PPi  (cytosol)
   Genes: WARS1

20. MAR05150, EC 6.1.1.9
   ATP + tRNA(val) + valine => AMP + L-valyl-tRNA(val) + PPi  (cytosol)
   Genes: VARS1

Subsystem: Aminoacyl-tRNA biosynthesis